One subsystem of Path2Models BMID000000141068, a genome-scale metabolic model of Bacillus cereus (strain ZK / E33L): 82 reactions and 109 genes.
The model assigns no subsystems; reactions are grouped by the KEGG pathway of their KEGG reaction, so a group may be only a fragment of its pathway. Arrows are two-way because the pipeline did not curate directions.

1. ATP:UMP phosphotransferase, EC 2.7.4.14, 2.7.4.22, 2.7.4.25, 2.7.4.4
   UDP + ADP ⇌ ATP + UMP(2-)  (intracellular)
   Genes: BCZK1612 or BCZK3584 or BCZK1378 or MetaCyc_GHG7_1688_MONOMER or MetaCyc_GHG7_3647_MONOMER or MetaCyc_GHG7_1459_MONOMER

2. UMP:diphosphate phospho-alpha-D-ribosyltransferase, EC 2.4.2.9
   uracil + 5-phosphoribosyl diphosphate ⇌ diphosphate(3-) + UMP(2-)  (intracellular)
   Genes: BCZK3650 or BCZK5014 or MetaCyc_GHG7_3713_MONOMER or MetaCyc_GHG7_5093_MONOMER

3. Orotidine-5'-phosphate:diphosphate phospho-alpha-D-ribosyl-transferase, EC 2.4.2.10
   orotate + 5-phosphoribosyl diphosphate ⇌ diphosphate(3-) + orotidine 5'-phosphate(3-)  (intracellular)
   Genes: BCZK0532 or BCZK3641 or MetaCyc_GHG7_596_MONOMER or MetaCyc_GHG7_3704_MONOMER

4. orotidine-5'-phosphate carboxy-lyase (UMP-forming), EC 4.1.1.23
   H(+) + orotidine 5'-phosphate(3-) ⇌ CO(2) + UMP(2-)  (intracellular)
   Genes: BCZK3642 or MetaCyc_GHG7_3705_MONOMER

5. ATP:uridine 5'-phosphotransferase, EC 2.7.1.48
   H(+) + ADP + UMP(2-) ⇌ uridine + ATP  (intracellular)
   Genes: BCZK2728 or BCZK2788 or BCZK4124 or MetaCyc_GHG7_2796_MONOMER or MetaCyc_GHG7_2856_MONOMER or MetaCyc_GHG7_4185_MONOMER

6. UTP:uridine 5'-phosphotransferase, EC 2.7.1.48
   2 H(+) + UDP + UMP(2-) ⇌ UTP (3-) + uridine  (intracellular)
   Genes: BCZK2728 or BCZK2788 or BCZK4124

7. GTP:uridine 5'-phosphotransferase, EC 2.7.1.48
   H(+) + uridine + GTP ⇌ H(+) + GDP(2-) + UMP(2-)  (intracellular)
   Genes: BCZK2728 or BCZK2788 or BCZK4124 or MetaCyc_GHG7_2796_MONOMER or MetaCyc_GHG7_2856_MONOMER or MetaCyc_GHG7_4185_MONOMER

8. GTP:cytidine 5'-phosphotransferase, EC 2.7.1.-, 2.7.1.48
   H(+) + cytidine + GTP ⇌ H(+) + GDP(2-) + CMP  (intracellular)
   Genes: BCZK2728 or BCZK2788 or BCZK4124

9. ITP:uridine 5'-phosphotransferase, EC 2.7.1.48
   2 H(+) + UMP(2-) + IDP ⇌ uridine + ITP(3-)  (intracellular)
   Genes: BCZK2728 or BCZK2788 or BCZK4124

10. ITP:cytidine 5'-phosphotransferase, EC 2.7.1.48
   2 H(+) + CMP + IDP ⇌ cytidine + ITP(3-)  (intracellular)
   Genes: BCZK2728 or BCZK2788 or BCZK4124

11. ATP:cytidine 5'-phosphotransferase, EC 2.7.1.-, 2.7.1.48, 2.7.1.76
   H(+) + CMP + ADP ⇌ ATP + cytidine  (intracellular)
   Genes: BCZK2728 or BCZK2788 or BCZK4124

12. UTP:cytidine 5'-phosphotransferase, EC 2.7.1.48
   2 H(+) + UDP + CMP ⇌ UTP (3-) + cytidine  (intracellular)
   Genes: BCZK2728 or BCZK2788 or BCZK4124

13. dATP:cytidine 5'-phosphotransferase, EC 2.7.1.48
   H(+) + CMP + dADP ⇌ dATP + cytidine  (intracellular)
   Genes: BCZK2728 or BCZK2788 or BCZK4124

14. dGTP:cytidine 5'-phosphotransferase, EC 2.7.1.48
   2 H(+) + CMP + dGDP ⇌ cytidine + dGTP(3-)  (intracellular)
   Genes: BCZK2728 or BCZK2788 or BCZK4124

15. dTTP:cytidine 5'-phosphotransferase, EC 2.7.1.48
   2 H(+) + dTDP + CMP ⇌ cytidine + dTTP(3-)  (intracellular)
   Genes: BCZK2728 or BCZK2788 or BCZK4124

16. dCTP:cytidine 5'-phosphotransferase, EC 2.7.1.48
   2 H(+) + CMP + dCDP ⇌ cytidine + dCTP(3-)  (intracellular)
   Genes: BCZK2728 or BCZK2788 or BCZK4124

17. dUTP:cytidine 5'-phosphotransferase, EC 2.7.1.48
   2 H(+) + CMP + dUDP ⇌ cytidine + dUTP(3-)  (intracellular)
   Genes: BCZK2728 or BCZK2788 or BCZK4124

18. Cytidine-5'-monophosphate phosphohydrolase, EC 3.1.3.1, 3.1.3.2, 3.1.3.5
   H2O + CMP ⇌ cytidine + phosphate  (intracellular)
   Genes: BCZK2864 or BCZK3393 or BCZK3856 or BCZK4702

19. Cytidine aminohydrolase, EC 3.5.4.5
   H(+) + H2O + cytidine ⇌ NH4(+) + uridine  (intracellular)
   Genes: BCZK1706 or BCZK3338 or BCZK4048 or MetaCyc_GHG7_23_MONOMER or MetaCyc_GHG7_4661_MONOMER or MetaCyc_GHG7_1782_MONOMER or MetaCyc_GHG7_3404_MONOMER or MetaCyc_GHG7_4109_MONOMER

20. UTP:ammonia ligase (ADP-forming), EC 6.3.4.2
   2 H(+) + CTP(3-) + ADP + phosphate ⇌ UTP (3-) + NH4(+) + ATP  (intracellular)
   Genes: BCZK5038

21. dCMP aminohydrolase, EC 3.5.4.12, 3.5.4.14
   H(+) + H2O + dCMP(2-) ⇌ NH4(+) + dUMP  (intracellular)
   Genes: BCZK4072 or MetaCyc_GHG7_23_MONOMER

22. 5,10-methylenetetrahydrofolate,NADPH:dUMP C-methyltransferase, EC 2.1.1.148
   H(+) + (6R)-5,10-methylenetetrahydrofolate + dUMP + NADPH ⇌ dTMP + NADP(+) + (6S)-5,6,7,8-tetrahydrofolate  (intracellular)
   Genes: BCZK3445 or MetaCyc_GHG7_3509_MONOMER

23. 5,10-Methylenetetrahydrofolate:dUMP C-methyltransferase, EC 2.1.1.45
   (6R)-5,10-methylenetetrahydrofolate + dUMP ⇌ dTMP + dihydrofolate(2-)  (intracellular)
   Genes: BCZK2020 or MetaCyc_GHG7_2093_MONOMER

24. ATP:dTMP phosphotransferase, EC 2.7.4.12, 2.7.4.9
   dTDP + ADP ⇌ dTMP + ATP  (intracellular)
   Genes: BCZK0026 or MetaCyc_GHG7_35_MONOMER

25. Thymidylate 5'-phosphohydrolase, EC 3.1.3.35, 3.1.3.5
   H2O + dTMP ⇌ thymidine + phosphate  (intracellular)
   Genes: BCZK2864 or BCZK3393 or BCZK3856 or BCZK4702

26. ATP:thymidine 5'-phosphotransferase, EC 2.7.1.21
   H(+) + dTMP + ADP ⇌ ATP + thymidine  (intracellular)
   Genes: BCZK5030 or MetaCyc_GHG7_5109_MONOMER

27. thymidine:phosphate deoxy-alpha-D-ribosyltransferase, EC 2.4.2.2, 2.4.2.4
   thymidine + phosphate ⇌ thymine + 2-deoxy-alpha-D-ribose 1-phosphate(2-)  (intracellular)
   Genes: MetaCyc_GHG7_1781_MONOMER or MetaCyc_GHG7_3903_MONOMER

28. deoxyuridine:orthophosphate 2-deoxy-D-ribosyltransferase, EC 2.4.2.1, 2.4.2.2, 2.4.2.23, 2.4.2.4
   2'-deoxyuridine + phosphate ⇌ uracil + 2-deoxy-alpha-D-ribose 1-phosphate(2-)  (intracellular)
   Genes: BCZK1344 or BCZK3843 or MetaCyc_GHG7_1781_MONOMER or MetaCyc_GHG7_3903_MONOMER

29. Cytosine aminohydrolase, EC 3.5.4.1
   H(+) + H2O + cytosine ⇌ NH4(+) + uracil  (intracellular)

30. Deoxycytidine aminohydrolase, EC 3.5.4.14, 3.5.4.5
   H(+) + H2O + 2'-deoxycytidine ⇌ NH4(+) + 2'-deoxyuridine  (intracellular)
   Genes: BCZK1706 or BCZK3338 or BCZK4048

31. ATP:deoxyuridine 5'-phosphotransferase, EC 2.7.1.21, 2.7.1.76
   H(+) + dUMP + ADP ⇌ ATP + 2'-deoxyuridine  (intracellular)
   Genes: BCZK5030 or MetaCyc_GHG7_5109_MONOMER

32. dCTP aminohydrolase, EC 3.5.4.13, 3.5.4.14
   H(+) + H2O + dCTP(3-) ⇌ NH4(+) + dUTP(3-)  (intracellular)

33. dUTP:uridine 5'-phosphotransferase, EC 2.7.1.48
   2 H(+) + dUDP + UMP(2-) ⇌ uridine + dUTP(3-)  (intracellular)
   Genes: BCZK2728 or BCZK2788 or BCZK4124

34. 2'-Deoxyuridine 5'-triphosphate:oxydized-thioredoxin 2'-oxidoreductase, EC 1.17.4.2
   thioredoxin disulfide + H2O + dUTP(3-) ⇌ UTP (3-) + thioredoxin  (intracellular)
   Genes: BCZK3310

35. 2'-Deoxyuridine 5'-diphosphate:oxidized-thioredoxin 2'-oxidoreductase, EC 1.17.4.1
   thioredoxin + UDP ⇌ thioredoxin disulfide + H2O + dUDP  (intracellular)
   Genes: BCZK1242 or BCZK1243 or BCZK1244 or MetaCyc_GHG7_1323_MONOMER or MetaCyc_GHG7_1324_MONOMER or MetaCyc_GHG7_1325_MONOMER

36. ATP:dUDP phosphotransferase, EC 2.7.4.6
   H(+) + ATP + dUDP ⇌ dUTP(3-) + ADP  (intracellular)
   Genes: BCZK1397 or MetaCyc_GHG7_1477_MONOMER

37. dUTP nucleotidohydrolase, EC 3.6.1.19, 3.6.1.23
   H2O + dUTP(3-) ⇌ H(+) + diphosphate(3-) + dUMP  (intracellular)
   Genes: BCZK4233

38. ATP:dUMP phosphotransferase, EC 2.7.4.14, 2.7.4.22, 2.7.4.25, 2.7.4.4, 2.7.4.9, 2.7.4.-
   dUDP + ADP ⇌ dUMP + ATP  (intracellular)
   Genes: BCZK0026

39. UTP:RNA uridylyltransferase, EC 2.7.7.48, 2.7.7.52, 2.7.7.6
   diphosphate(3-) + A 3'-phosphopolynucleotide ⇌ UTP (3-) + A 3'-phosphopolynucleotide  (intracellular)
   Genes: BCZK0096 or BCZK0097 or BCZK0130 or BCZK3629 or BCZK5039

40. polyribonucleotide:phosphate uridylyltransferase, EC 2.7.7.8
   UDP + A 3'-phosphopolynucleotide ⇌ A 3'-phosphopolynucleotide + phosphate  (intracellular)
   Genes: BCZK3566

41. CTP:RNA cytidylyltransferase (DNA-directed), EC 2.7.7.48, 2.7.7.6
   A 3'-phosphopolynucleotide + CTP(3-) ⇌ diphosphate(3-) + A 3'-phosphopolynucleotide  (intracellular)
   Genes: BCZK0096 or BCZK0097 or BCZK0130 or BCZK3629 or BCZK5039

42. polyribonucleotide:phosphate cytidylyltransferase, EC 2.7.7.8
   CDP + A 3'-phosphopolynucleotide ⇌ A 3'-phosphopolynucleotide + phosphate  (intracellular)
   Genes: BCZK3566

43. Deoxycytidine triphosphate:DNA deoxynucleotidyltransferase (DNA-directed), EC 2.7.7.7
   diphosphate(3-) + DNA ⇌ dCTP(3-) + DNA  (intracellular)
   Genes: BCZK0002 or BCZK0019 or BCZK0027 or BCZK2430 or BCZK3316 or BCZK3577 or BCZK4070 or BCZK4328 or BCZK4345 or pE33L466_0012 or pE33L466_0313

44. dCTP:uridine 5'-phosphotransferase, EC 2.7.1.48
   2 H(+) + dCDP + UMP(2-) ⇌ uridine + dCTP(3-)  (intracellular)
   Genes: BCZK2728 or BCZK2788 or BCZK4124

45. 2'-Deoxyuridine 5'-triphosphate:oxydized-thioredoxin 2'-oxidoreductase, EC 1.17.4.2
   thioredoxin + CTP(3-) ⇌ thioredoxin disulfide + H2O + dCTP(3-)  (intracellular)
   Genes: BCZK3310

46. ATP:dCDP phosphotransferase, EC 2.7.4.6
   H(+) + ATP + dCDP ⇌ dCTP(3-) + ADP  (intracellular)
   Genes: BCZK1397 or MetaCyc_GHG7_1477_MONOMER

47. NADPH:oxidized-thioredoxin oxidoreductase, EC 1.6.4.5, 1.8.1.9
   H(+) + thioredoxin disulfide + NADPH ⇌ thioredoxin + NADP(+)  (intracellular)
   Genes: BCZK0324 or BCZK1376 or BCZK4658 or BCZK4851 or MetaCyc_GHG7_372_MONOMER or MetaCyc_GHG7_1457_MONOMER or MetaCyc_GHG7_4740_MONOMER or MetaCyc_GHG7_4932_MONOMER

48. 2'-Deoxycytidine diphosphate:oxidized-thioredoxin 2'-oxidoreductase, EC 1.17.4.1
   thioredoxin + CDP ⇌ thioredoxin disulfide + H2O + dCDP  (intracellular)
   Genes: BCZK1242 or BCZK1243 or BCZK1244

49. ATP:dCMP phosphotransferase, EC 2.7.4.14, 2.7.4.25, 2.7.4.-
   dCDP + ADP ⇌ dCMP(2-) + ATP  (intracellular)
   Genes: BCZK1378 or MetaCyc_GHG7_1459_MONOMER

50. ATP:deoxycitidine 5'-phosphotransferase, EC 2.7.1.145, 2.7.1.21, 2.7.1.74, 2.7.1.76
   H(+) + dCMP(2-) + ADP ⇌ ATP + 2'-deoxycytidine  (intracellular)
   Genes: BCZK0015

51. 2'-Deoxycytidine 5'-monophosphate phosphohydrolase, EC 3.1.3.-, 3.1.3.5
   H2O + dCMP(2-) ⇌ 2'-deoxycytidine + phosphate  (intracellular)
   Genes: BCZK2864 or BCZK3393 or BCZK3856 or BCZK4702

52. dCDP nucleotidohydrolase, EC 3.6.1.12, 3.6.1.15, 3.6.1.19, 3.6.1.6, 3.6.1.9
   H2O + dCDP ⇌ H(+) + dCMP(2-) + phosphate  (intracellular)
   Genes: BCZK1378

53. dATP:uridine 5'-phosphotransferase, EC 2.7.1.48
   H(+) + dADP + UMP(2-) ⇌ dATP + uridine  (intracellular)
   Genes: BCZK2728 or BCZK2788 or BCZK4124

54. dGTP:uridine 5'-phosphotransferase, EC 2.7.1.48
   2 H(+) + dGDP + UMP(2-) ⇌ uridine + dGTP(3-)  (intracellular)
   Genes: BCZK2728 or BCZK2788 or BCZK4124

55. dTTP:uridine 5'-phosphotransferase, EC 2.7.1.48
   2 H(+) + dTDP + UMP(2-) ⇌ uridine + dTTP(3-)  (intracellular)
   Genes: BCZK2728 or BCZK2788 or BCZK4124

56. deoxythymidine triphosphate:DNA deoxynucleotidyltransferase (DNA-directed), EC 2.7.7.7
   diphosphate(3-) + DNA ⇌ dTTP(3-) + DNA  (intracellular)
   Genes: BCZK0002 or BCZK0019 or BCZK0027 or BCZK2430 or BCZK3316 or BCZK3577 or BCZK4070 or BCZK4328 or BCZK4345 or pE33L466_0012 or pE33L466_0313

57. ATP:dTDP phosphotransferase, EC 2.7.4.6
   H(+) + dTDP + ATP ⇌ dTTP(3-) + ADP  (intracellular)
   Genes: BCZK1397 or MetaCyc_GHG7_1477_MONOMER

58. Uridine 5'-monophosphate phosphohydrolase, EC 3.1.3.1, 3.1.3.2, 3.1.3.25, 3.1.3.31, 3.1.3.5, 3.1.4.16
   H2O + UMP(2-) ⇌ uridine + phosphate  (intracellular)
   Genes: BCZK2864 or BCZK3393 or BCZK3856 or BCZK4702

59. Uridine 3'-monophosphate phosphohydrolase, EC 3.1.3.6
   H2O + 3'-UMP ⇌ uridine + phosphate  (intracellular)
   Genes: BCZK3878

60. Uridine:phosphate alpha-D-ribosyltransferase, EC 2.4.2.2, 2.4.2.3
   uridine + phosphate ⇌ uracil + alpha-D-ribose 1-phosphate(2-)  (intracellular)
   Genes: MetaCyc_GHG7_1781_MONOMER or MetaCyc_GHG7_3903_MONOMER

61. Cytidine:orthophosphate alpha-D-ribosyltransferase, EC 2.4.2.2
   cytidine + phosphate ⇌ alpha-D-ribose 1-phosphate(2-) + cytosine  (intracellular)
   Genes: BCZK1705 or BCZK3842

62. Cytidine ribohydrolase, EC 3.2.2.1, 3.2.2.3, 3.2.2.8
   H2O + cytidine ⇌ beta-D-ribose + cytosine  (intracellular)
   Genes: BCZK1705 or BCZK3842

63. uracil hydro-lyase (adding D-ribose 5-phosphate;pseudouridine-5'-phosphate-forming), EC 3.2.-.-, 4.2.1.70
   H2O + pseudouridine 5'-phosphate(2-) ⇌ uracil + D-ribose 5-phosphate  (intracellular)
   Genes: MetaCyc_GHG7_1179_MONOMER or MetaCyc_GHG7_1267_MONOMER or MetaCyc_GHG7_1435_MONOMER or MetaCyc_GHG7_2216_MONOMER or MetaCyc_GHG7_3714_MONOMER or MetaCyc_GHG7_4358_MONOMER or MetaCyc_GHG7_4517_MONOMER

64. Uridine triphosphate pyrophosphohydrolase, EC 3.1.3.31, 3.1.4.1, 3.6.1.19, 3.6.1.23, 3.6.1.8, 3.6.1.9
   H(+) + diphosphate(3-) + UMP(2-) ⇌ UTP (3-) + H2O  (intracellular)
   Genes: BCZK4233

65. ATP:UDP phosphotransferase, EC 2.7.4.6
   H(+) + UDP + ATP ⇌ UTP (3-) + ADP  (intracellular)
   Genes: BCZK1397

66. UTP:L-glutamine amido-ligase (ADP-forming), EC 6.3.4.2
   2 H(+) + CTP(3-) + ADP + L-glutamate + phosphate ⇌ UTP (3-) + H2O + ATP + L-glutamine zwitterion  (intracellular)
   Genes: BCZK5038 or MetaCyc_GHG7_5117_MONOMER

67. hydrogen-carbonate:L-glutamine amido-ligase (ADP-forming, carbamate-phosphorylating), EC 6.3.5.5
   H2O + 2 ATP + L-glutamine zwitterion + bicarbonate ⇌ 2 H(+) + carbamoyl phosphate(2-) + 2 ADP + L-glutamate + phosphate  (intracellular)
   Genes: BCZK3645 or BCZK3646 or MetaCyc_GHG7_3708_MONOMER or MetaCyc_GHG7_3709_MONOMER

68. carbamoyl-phosphate:L-aspartate carbamoyltransferase, EC 2.1.3.2
   H(+) + N-carbamoyl-L-aspartate(2-) + phosphate ⇌ carbamoyl phosphate(2-) + L-aspartate(1-)  (intracellular)
   Genes: BCZK3648 or MetaCyc_GHG7_3711_MONOMER

69. UTP phosphohydrolase, EC 3.1.3.31, 3.1.3.8, 3.6.1.15, 3.6.1.28, 3.6.1.3, 3.6.1.39, 3.6.1.5, 3.6.1.6, 3.6.1.9, 3.6.3.44, 3.6.4.1, 3.6.4.12, 3.6.4.13, 3.6.4.2, 3.6.4.8, 3.6.4.9
   H(+) + H(+) + UDP + phosphate ⇌ UTP (3-) + H2O  (intracellular)
   Genes: MetaCyc_GHG7_4296_MONOMER

70. Cytidine 3'-phosphate phosphohydrolase, EC 3.1.3.6
   H2O + 3'-CMP ⇌ cytidine + phosphate  (intracellular)
   Genes: BCZK3878

71. UDP phosphohydrolase, EC 3.1.3.31, 3.6.1.15, 3.6.1.22, 3.6.1.42, 3.6.1.5, 3.6.1.6, 3.6.1.9, 3.6.4.9
   UDP + H2O ⇌ H(+) + UMP(2-) + phosphate  (intracellular)

72. (S)-dihydroorotate:fumarate oxidoreductase, EC 1.3.98.1
   orotate + succinate(2-) ⇌ (S)-dihydroorotate + fumarate(2-)  (intracellular)
   Genes: BCZK3643

73. (S)-dihydroorotate amidohydrolase, EC 3.5.2.3
   H2O + (S)-dihydroorotate ⇌ H(+) + N-carbamoyl-L-aspartate(2-)  (intracellular)
   Genes: BCZK3647 or BCZK4599 or MetaCyc_GHG7_3710_MONOMER or MetaCyc_GHG7_4658_MONOMER

74. (S)-dihydroorotate:quinone oxidoreductase, EC 1.3.5.2
   orotate + a quinol ⇌ a quinone + (S)-dihydroorotate  (intracellular)
   Genes: BCZK3643

75. (S)-dihydroorotate:NAD+ oxidoreductase, EC 1.3.1.14, 1.3.3.2, 1.3.99.11
   H(+) + NADH(2-) + orotate ⇌ (S)-dihydroorotate + NAD(+)  (intracellular)
   Genes: BCZK3643 or MetaCyc_GHG7_3706_MONOMER

76. 2',3'-Cyclic UMP 3'-nucleotidohydrolase, EC 3.1.4.16
   H2O + 2',3'-cyclic UMP ⇌ H(+) + 3'-UMP  (intracellular)
   Genes: BCZK2261 or BCZK3878

77. 2',3'-Cyclic CMP 3'-nucleotidohydrolase, EC 3.1.4.16
   H2O + 2',3'-cyclic CMP ⇌ H(+) + 3'-CMP  (intracellular)
   Genes: BCZK2261 or BCZK3878

78. ATP:pseudouridine 5'-phosphotransferase, EC 2.7.1.83
   H(+) + pseudouridine 5'-phosphate(2-) + ADP ⇌ ATP + pseudouridine  (intracellular)

79. ATP:CDP phosphotransferase, EC 2.7.4.3, 2.7.4.6
   H(+) + CDP + ATP ⇌ CTP(3-) + ADP  (intracellular)
   Genes: BCZK1397 or MetaCyc_GHG7_1477_MONOMER

80. CTP phosphohydrolase, EC 3.1.3.2, 3.1.3.8, 3.1.4.16, 3.1.4.37, 3.6.1.15, 3.6.1.28, 3.6.1.3, 3.6.1.5, 3.6.1.6, 3.6.1.9, 3.6.3.44, 3.6.4.1, 3.6.4.12, 3.6.4.13, 3.6.4.2, 3.6.4.8, 3.6.4.9
   H2O + CTP(3-) ⇌ H(+) + CDP + phosphate  (intracellular)

81. ATP:CMP phosphotransferase, EC 2.7.4.14, 2.7.4.25, 2.7.4.3
   CDP + ADP ⇌ ATP + CMP  (intracellular)
   Genes: BCZK1378 or MetaCyc_GHG7_1459_MONOMER

82. CDP phosphohydrolase, EC 3.1.3.2, 3.1.3.31, 3.1.4.16, 3.1.4.37, 3.6.1.15, 3.6.1.5, 3.6.1.6, 3.6.1.9, 3.6.4.9
   H2O + CDP ⇌ H(+) + CMP + phosphate  (intracellular)

Subsystem: Pyrimidine metabolism